Peptidoglycan biosynthesis in Haemophilus somnus (strain 129Pt)
Subsystem of Path2Models BMID000000140223, a genome-scale metabolic model of Haemophilus somnus (strain 129Pt). It holds 13 reactions and 18 genes.
The model assigns no subsystems; reactions are grouped by the KEGG pathway of their KEGG reaction, so a group may be only a fragment of its pathway. Arrows are two-way because the pipeline did not curate directions.

reaction | equation | compartment | EC | gene rule | PMID
MNXR5251_i: UDP-N-acetylmuramoyl-L-alanyl-D-glutamyl-meso-2,6-diaminoheptanedioate:D-alanyl-D-alanine ligase(ADP-forming) | H(+) + UDP-N-acetylmuramoyl-L-alanyl-D-glutamyl-6-carboxy-L-lysyl-D-alanyl-D-alanine + ADP + phosphate <=> UDP-N-acetylmuramoyl-L-alanyl-D-gamma-glutamyl-meso-2,6-diaminoheptanedioate(4-) + ATP + D-alanyl-D-alanine | intracellular | 6.3.2.10, 6.3.2.15 | HS_0354 or MetaCyc_GJ7V_371_MONOMER | -
MNXR614_i: D-alanine:D-alanine ligase (ADP-forming) | H(+) + D-alanyl-D-alanine + ADP + phosphate <=> 2 D-alanine zwitterion + ATP | intracellular | 6.3.2.4 | HS_0360 or MetaCyc_GJ7V_377_MONOMER | -
MNXR56012_i: UDP-N-acetylmuramoyl-L-alanyl-D-glutamyl-L-lysine:alanyl-D-alanine ligase (ADP-forming) | H(+) + ADP + UDP-N-acetyl-alpha-D-muramoyl-L-alanyl-gamma-D-glutamyl-L-lysyl-D-alanyl-D-alanine + phosphate <=> ATP + D-alanyl-D-alanine + UDP-N-acetylmuramoyl-L-alanyl-D-gamma-glutamyl-L-lysine(3-) | intracellular | 6.3.2.10 | HS_0354 | -
MNXR5186_i: UDP-N-acetylmuramoyl-L-alanyl-D-glutamate:(L)-meso-2,6-diaminoheptanedioate gamma-ligase (ADP-forming) | H(+) + UDP-N-acetylmuramoyl-L-alanyl-D-gamma-glutamyl-meso-2,6-diaminoheptanedioate(4-) + ADP + phosphate <=> ATP + meso-2,6-diaminopimelic acid dizwitterion + UDP-N-acetylmuramoyl-L-alanyl-D-glutamate(4-) | intracellular | 6.3.2.13 | HS_0353 or MetaCyc_GJ7V_370_MONOMER | -
MNXR5205_i: UDP-N-acetylmuramoyl-L-alanine:D-glutamate ligase(ADP-forming) | H(+) + ADP + phosphate + UDP-N-acetylmuramoyl-L-alanyl-D-glutamate(4-) <=> UDP-N-acetylmuramoyl-L-alaninate(3-) + ATP + D-glutamate | intracellular | 6.3.2.9 | HS_0356 or MetaCyc_GJ7V_373_MONOMER | -
MNXR55986_i: UDP-N-acetylmuramate:L-alanine ligase (ADP-forming) | H(+) + UDP-N-acetylmuramoyl-L-alaninate(3-) + ADP + phosphate <=> ATP + L-alanine zwitterion + UDP-N-acetyl-alpha-D-muramate | intracellular | 6.3.2.8 | HS_0359 or MetaCyc_GJ7V_376_MONOMER | -
MNXR56251_i: UDP-N-acetylmuramate:NADP+ oxidoreductase | H(+) + NADH(2-) + UDP-N-acetyl-3-O-(1-carboxylatovinyl)-alpha-D-glucosamine <=> UDP-N-acetyl-alpha-D-muramate + NAD(+) | intracellular | 1.1.1.158 | HS_1511 | -
MNXR55988_i: UDP-N-acetylmuramate:NADP+ oxidoreductase | H(+) + UDP-N-acetyl-3-O-(1-carboxylatovinyl)-alpha-D-glucosamine + NADPH <=> NADP(+) + UDP-N-acetyl-alpha-D-muramate | intracellular | 1.1.1.158 | HS_1511 or MetaCyc_GJ7V_1578_MONOMER | -
MNXR55984_i: UDP-N-acetyl-D-glucosamine:N-acetyl-alpha-D-muramyl(oyl-L-Ala-gamma-D-Glu-L-Lys-D-Ala-D-Ala)-diphosphoundecaprenol 4-beta-N-acetylglucosaminlytransferase | H(+) + undecaprenyldiphosphonato-N-acetyl-(N-acetylglucosaminyl)muramoyl-L-alanyl-gamma-D-glutamyl-L-lysyl-D-alanyl-D-alanine + UDP <=> undecaprenyldiphosphonato-N-acetylmuramoyl-L-alanyl-D-gamma-glutamyl-L-lysyl-D-alanyl-D-alanine + UDP-N-acetyl-alpha-D-glucosamine(2-) | intracellular | 2.4.1.227 | HS_0358 or MetaCyc_GJ7V_375_MONOMER | -
MNXR59903_i: UDPMurAc(oyl-L-Ala-D-gamma-Glu-L-Lys-D-Ala-D-Ala):undecaprenyl-phosphate phospho-N-acetylmuramoyl-pentapeptide-transferase | undecaprenyldiphosphonato-N-acetylmuramoyl-L-alanyl-D-gamma-glutamyl-L-lysyl-D-alanyl-D-alanine + UMP(2-) <=> UDP-N-acetyl-alpha-D-muramoyl-L-alanyl-gamma-D-glutamyl-L-lysyl-D-alanyl-D-alanine + ditrans,octacis-undecaprenyl phosphate | intracellular | 2.7.8.13 | HS_0355 | -
MNXR36199_i: UDP-N-acetylmuramoyl-L-alanyl-gamma-D-glutamyl-meso-2,6-diaminopimeloyl-D-alanyl-D-alanine:undecaprenyl-phosphate phospho-N-acetylmuramoyl-pentapeptide-transferase | UDP-N-acetylmuramoyl-L-alanyl-D-glutamyl-6-carboxy-L-lysyl-D-alanyl-D-alanine + ditrans,octacis-undecaprenyl phosphate <=> N-acetylmuramoyl-L-alanyl-D-glutamyl-meso-2,6-diaminopimelyl-D-alanyl-D-alanine-diphosphoundecaprenol + UMP(2-) | intracellular | 2.7.8.13 | HS_0355 or MetaCyc_GJ7V_372_MONOMER | -
MNXR55985_i: UDP-N-acetyl-D-glucosamine:undecaprenyl-diphospho-N-acetylmuramoyl-L-alanyl-gamma-D-glutamyl-meso-2,6-diaminopimeloyl-D-alanyl-D-alanine 4-beta-N-acetylglucosaminlytransferase | H(+) + N-acetylmuramoyl-L-alanyl-D-glutamyl-meso-2,6-diaminopimelyl-D-alanyl-D-alanine-diphosphoundecaprenyl-N-acetylglucosamine + UDP <=> N-acetylmuramoyl-L-alanyl-D-glutamyl-meso-2,6-diaminopimelyl-D-alanyl-D-alanine-diphosphoundecaprenol + UDP-N-acetyl-alpha-D-glucosamine(2-) | intracellular | 2.4.1.227 | HS_0358 or MetaCyc_GJ7V_375_MONOMER | -
MNXR55980_i: Phosphoenolpyruvate:UDP-N-acetyl-D-glucosamine 1-carboxyvinyl-transferase | UDP-N-acetyl-alpha-D-glucosamine(2-) + phosphoenolpyruvate <=> UDP-N-acetyl-3-O-(1-carboxylatovinyl)-alpha-D-glucosamine + phosphate | intracellular | 2.5.1.7 | HS_1167 or MetaCyc_GJ7V_1209_MONOMER | -

Genes: HS_0354, MetaCyc_GJ7V_371_MONOMER, HS_0353, MetaCyc_GJ7V_370_MONOMER, HS_0359, MetaCyc_GJ7V_376_MONOMER, HS_0356, MetaCyc_GJ7V_373_MONOMER, HS_0360, MetaCyc_GJ7V_377_MONOMER, HS_1167, MetaCyc_GJ7V_1209_MONOMER, HS_1511, MetaCyc_GJ7V_1578_MONOMER, HS_0358, MetaCyc_GJ7V_375_MONOMER, HS_0355, MetaCyc_GJ7V_372_MONOMER